Cardiolipin Biosynthesis CL(15:1(11Z)/15:1(9Z)/20:0/22:1(11Z)) (PW012011)

Organism: Saccharomyces cerevisiae S288C
Source: YMDB

Reactions of these enzymes among the pathway's metabolites
1. PA(15:1(11Z)/15:1(9Z)) + Hydrogen Ion + Cytidine triphosphate => Pyrophosphate + CDP-DG(15:1(11Z)/15:1(9Z)); enzyme: Phosphatidate cytidylyltransferase (CDS1), Phosphatidate cytidylyltransferase, mitochondrial (TAM41)
2. CDP-DG(15:1(11Z)/15:1(9Z)) + Glycerol 3-phosphate => PGP(15:1(11Z)/15:1(9Z)) + Hydrogen Ion + Cytidine monophosphate; enzyme: CDP-diacylglycerol--glycerol-3-phosphate 3-phosphatidyltransferase (PGS1)
3. PGP(15:1(11Z)/15:1(9Z)) + Water => Phosphate + PG(15:1(11Z)/15:1(9Z)); enzyme: Phosphatidylglycerophosphatase GEP4, mitochondrial (GEP4)
4. PG(15:1(11Z)/15:1(9Z)) + CDP-DG(16:0/16:0) => Cytidine monophosphate + Hydrogen Ion + CL(15:1(11Z)/15:1(9Z)/20:0/22:1(11Z)); enzyme: Cardiolipin synthase (CRD1)
5. CL(15:1(11Z)/15:1(9Z)/20:0/22:1(11Z)) => 1-MLCL(0:0/16:0/16:0/16:0); enzyme: Cld1p (N1P9W4)
6. 2-MLCL(16:0/16:0/16:0/0:0) => CL(15:1(11Z)/15:1(9Z)/20:0/22:1(11Z)); enzyme: Taz1p (N1NWI7)

Proteins
Probable 1-acyl-sn-glycerol-3-phosphate acyltransferase (SLC1, YDL052C, P33333); Glycerol-3-phosphate O-acyltransferase 1 (GPT1, YBL011W, P32784); Glycerol-3-phosphate O-acyltransferase 2 (GPT2, YKR067W, P36148); Lysophospholipid acyltransferase (ALE1, YOR175C, Q08548); CDP-diacylglycerol--glycerol-3-phosphate 3-phosphatidyltransferase (PGS1, YCL004W, P25578); Phosphatidate cytidylyltransferase (CDS1, YBR029C, P38221); Cardiolipin synthase (CRD1, YDL142C, Q07560); Lipase 5 (TGL5, YOR081C, Q12043); Lipase 4 (TGL4, YKR089C, P36165); Phosphatidylglycerophosphatase GEP4, mitochondrial (GEP4, YHR100C, P38812); Taz1p (N1NWI7); Cld1p (N1P9W4); Mitochondrial distribution and morphology protein 35 (MDM35, YKL053C-A, O60200); Mitochondrial distribution and morphology protein 10 (MDM10, YAL010C, P18409); Maintenance of mitochondrial morphology protein 1 (MMM1, YLL006W, P41800); Mitochondrial distribution and morphology protein 34 (MDM34, YGL219C, P53083); Phosphatidate cytidylyltransferase, mitochondrial (TAM41, YGR046W, P53230); Protein UPS1, mitochondrial (UPS1, YLR193C, Q05776); Lysophosphatidic acid:oleoyl-CoA acyltransferase 1 (LOA1, YPR139C, Q06508); Mitochondrial distribution and morphology protein 12 (MDM12, YOL009C, Q92328)

Metabolites
Coenzyme A; Glycerol 3-phosphate; Pyrophosphate; LPA(16:0/0:0); Cytidine triphosphate; Palmityl-CoA; Dihydroxyacetone phosphate; Cytidine monophosphate; NADPH; NADP; hexadec-2-enoyl-CoA; palmitoyl-CoA; hydron; water; phosphate; PA(16:0/16:1(9Z)); CL(15:1(11Z)/15:1(9Z)/20:0/22:1(11Z)); 1-MLCL(0:0/16:0/16:0/16:0); 2-MLCL(16:0/16:0/16:0/0:0); CDP-DG(15:1(11Z)/15:1(9Z)); CDP-DG(16:0/16:0); PA(15:1(11Z)/15:1(9Z)); PGP(15:1(11Z)/15:1(9Z)); PG(15:1(11Z)/15:1(9Z)); Glycerone phosphate